Amino acids and related molecules in Synergistes jonesii 78 1
Subsystem of EMBL GEMs Synergistes jonesii 78 1, a genome-scale metabolic model of Synergistes jonesii 78 1. It holds 16 reactions and 11 genes.
The model file names no subsystems; reactions are grouped by the subsystem or pathway that their identifiers have in BiGG, VMH, KEGG or MetaCyc, so a group may be only a fragment of its pathway.

1. Tetrahydrodipicolinate acetyltransferase, EC 2.3.1.-, 2.3.1.89
   Acetyl-CoA + H2O + 2,3,4,5-Tetrahydrodipicolinate -> CoA + N Acetyl L 2 amino 6 oxopimelate  (cytosol)
   Genes: EH55_RS00500

2. Acetyl L L diaminopimelate aminotransferase
   L-Glutamate + N Acetyl L 2 amino 6 oxopimelate -> 2-Oxoglutarate + N6 Acetyl LL 2 6 diaminopimelate  (cytosol)
   Genes: EH55_RS03130

3. N6 acetyl LL 2 6 diaminoheptanedioate amidohydrolase
   H2O + N6 Acetyl LL 2 6 diaminopimelate <-> LL-2,6-Diaminoheptanedioate + Acetate  (cytosol)

4. D alanyl aminopeptidase, EC 3.4.13.22
   D-Alanyl-D-alanine + H2O -> 2 D-Alanine  (extracellular space)
   Genes: EH55_RS09530

5. Dihydroxy acid dehydratase  2 3 dihydroxy 3 methylpentanoate
   (R)-2,3-Dihydroxy-3-methylpentanoate -> H2O + R 2 Oxo 3 methylpentanoate  (cytosol)
   Genes: ilvD

6. Isoleucine dehydrogenase, EC 1.4.1.20, 1.4.1.9
   H2O + L-Isoleucine + NAD+ <-> H+ + NADH + Ammonium + R 2 Oxo 3 methylpentanoate  (cytosol)

7. Imidazole glycerol 3 phosphate synthase, EC 2.4.2.-, 4.1.3.-, 4.3.2.
   L-Glutamine + 5-[(5-phospho-1-deoxyribulos-1-ylamino)methylideneamino]-1-(5-phosphoribosyl)imidazole-4-carboxamide -> 5-Amino-1-(5-Phospho-D-ribosyl)imidazole-4-carboxamide + D-erythro-1-(Imidazol-4-yl)glycerol 3-phosphate + L-Glutamate + 2 H+  (cytosol)
   Genes: hisF

8. Imidazoleglycerol phosphate dehydratase, EC 4.2.1.19
   D-erythro-1-(Imidazol-4-yl)glycerol 3-phosphate + H+ -> H2O + 3-(Imidazol-4-yl)-2-oxopropyl phosphate  (cytosol)
   Genes: EH55_RS06150

9. Histidinol phosphate transaminase, EC 2.6.1.9
   L-Glutamate + 3-(Imidazol-4-yl)-2-oxopropyl phosphate -> 2-Oxoglutarate + H+ + L-Histidinol phosphate  (cytosol)
   Genes: hisC or hisH

10. Ornithine transacetylase, EC 2.3.1.35
   N2-Acetyl-L-ornithine + L-Glutamate <-> N-Acetyl-L-glutamate + L Ornithine  (cytosol)

11. Ornithine carbamoyltransferase, EC 2.1.3.3
   Carbamoyl phosphate + L Ornithine <-> L-Citrulline + H+ + Phosphate  (cytosol)

12. Imidazolonepropionase, EC 3.5.2, 3.5.2.7
   H2O + 4-Imidazolone-5-propanoate -> N-Formimidoyl-L-glutamate  (cytosol)
   Genes: hutI

13. Phosphoribosyl AMP cyclohydrolase, EC 3.5.4.19
   H+ + H2O + 1-(5-Phosphoribosyl)-AMP -> 1-(5-Phosphoribosyl)-5-[(5-phosphoribosylamino)methylideneamino]imidazole-4-carboxamide  (cytosol)
   Genes: hisIE

14. 2 keto 4 methylthiobutyrate transamination
   L-Aspartate + 2-keto-4-methylthiobutyrate -> L-Methionine + Oxaloacetate  (cytosol)

15. L methionine R oxide  H2O2
   Hydrogen peroxide + L-Methionine -> H2O + L methionine R oxide  (cytosol)
   Genes: WP_081839451.1

16. L methionine R oxide reductase  trdrd
   Reduced thioredoxin + L methionine R oxide -> H2O + L-Methionine + Oxidized thioredoxin  (cytosol)
   Genes: WP_081839451.1

Genes: EH55_RS00500, EH55_RS03130, EH55_RS09530, ilvD, hisC, hisH, hisF, EH55_RS06150, hutI, WP_081839451.1, hisIE